Nitrogen cycle - Riemerella anatipestifer RA-GD
KEGG pathway rar01310
Organism: Riemerella anatipestifer RA-GD (Prokaryotes > Bacteria > Bacteroidota > Riemerella)
Genes are placed on KEGG's reference pathway by orthology. The organism may not use every step.
Class: Pathway map

[Reactions]
Nitrous oxide => Nitrogen. Nitrogen + 2 Ferricytochrome c + H2O <=> Nitrous oxide + 2 Ferrocytochrome c + 2 H+ (R02804, EC 1.7.2.4). Catalysed by nitrous-oxide reductase: RIA_0512.
Nitrite => Ammonia. Ammonia + 2 H2O + 6 Ferricytochrome c <=> Nitrite + 6 Ferrocytochrome c + 6 H+ (R05712, EC 1.7.2.2). Catalysed by nitrite reductase (cytochrome c-552): RIA_1301; cytochrome c nitrite reductase small subunit: RIA_1300.
